One subsystem of Leptolyngbya_sp.O-77 (paromita98/RECONSTRUCTION-OF-GENOME-SCALE-METABOLIC-MODEL), a genome-scale metabolic model of an organism or community that the file does not name: 6 reactions and 2 genes.

1. Dodecanoyl-[acyl-carrier-protein] hydrolase, EC 3.1.2.21
   H2O + Dodecanoyl-ACP -> H+ + ACP + ddca  (cytosol)
   Genes: NZ_AP017367_1_1132494_1134830 or NZ_AP017367_1_3479093_3476793

2. fatty-acyl-ACP hydrolase, EC 3.1.2.14
   H2O + Decanoyl-ACP -> H+ + ACP + Decanoate  (cytosol)

3. fatty-acyl-ACP hydrolase, EC 3.1.2.14
   H2O + Myristoyl-ACP -> H+ + ACP + Myristic acid  (cytosol)

4. fatty-acyl-ACP hydrolase, EC 3.1.2.14
   H2O + Octanoyl-ACP -> H+ + ACP + octanoate  (cytosol)

5. fatty-acyl-ACP hydrolase, EC 3.1.2.14
   H2O + Octadecanoyl-ACP -> H+ + ACP + ocdca  (cytosol)

6. RXN-9548, EC 3.1.2.14
   H2O + Stearoyl-[acyl-carrier protein] -> H+ + ACP + ocdca  (cytosol)

Genes: NZ_AP017367_1_1132494_1134830, NZ_AP017367_1_3479093_3476793

Subsystem: acyl-[acyl-carrier protein] thioesterase pathway